One subsystem of yeast801 (daiki-ida/FastKnock), a genome-scale metabolic model of Saccharomyces cerevisiae S288C: 10 reactions and 2 genes.

reaction | equation | compartment | EC | gene rule | PMID
fatty acyl-CoA transport via ABC system (C12:0) | ATP [cytoplasm] + H2O [cytoplasm] + lauroyl-CoA [cytoplasm] => ADP [cytoplasm] + H+ [cytoplasm] + lauroyl-CoA [peroxisome] + phosphate [cytoplasm] | several | - | PXA2 [YKL188C] and PXA1 [YPL147W] | 17010456
fatty acyl-CoA transport via ABC system (C14:0) | ATP [cytoplasm] + H2O [cytoplasm] + myristoyl-CoA [cytoplasm] => ADP [cytoplasm] + H+ [cytoplasm] + myristoyl-CoA [peroxisome] + phosphate [cytoplasm] | several | - | PXA2 [YKL188C] and PXA1 [YPL147W] | 17010456
fatty acyl-CoA transport via ABC system (C16:0) | ATP [cytoplasm] + H2O [cytoplasm] + palmitoyl-CoA [cytoplasm] => ADP [cytoplasm] + H+ [cytoplasm] + palmitoyl-CoA [peroxisome] + phosphate [cytoplasm] | several | - | PXA2 [YKL188C] and PXA1 [YPL147W] | 17010456
fatty acyl-CoA transport via ABC system (C16:1) | ATP [cytoplasm] + H2O [cytoplasm] + palmitoleoyl-CoA(4-) [cytoplasm] => ADP [cytoplasm] + H+ [cytoplasm] + phosphate [cytoplasm] + palmitoleoyl-CoA(4-) [peroxisome] | several | - | PXA2 [YKL188C] and PXA1 [YPL147W] | 17010456
fatty acyl-CoA transport via ABC system (C18:0) | ATP [cytoplasm] + H2O [cytoplasm] + stearoyl-CoA [cytoplasm] => ADP [cytoplasm] + H+ [cytoplasm] + phosphate [cytoplasm] + stearoyl-CoA [peroxisome] | several | - | PXA2 [YKL188C] and PXA1 [YPL147W] | 17010456
fatty acyl-CoA transport via ABC system (C18:1) | ATP [cytoplasm] + H2O [cytoplasm] + oleoyl-CoA [cytoplasm] => ADP [cytoplasm] + H+ [cytoplasm] + oleoyl-CoA [peroxisome] + phosphate [cytoplasm] | several | - | PXA2 [YKL188C] and PXA1 [YPL147W] | 17010456
fatty acyl-CoA transport via ABC system (C20:0) | ATP [cytoplasm] + H2O [cytoplasm] + icosanoyl-CoA [cytoplasm] => ADP [cytoplasm] + H+ [cytoplasm] + phosphate [cytoplasm] + icosanoyl-CoA [peroxisome] | several | - | PXA2 [YKL188C] and PXA1 [YPL147W] | 17010456
fatty acyl-CoA transport via ABC system (C22:0) | ATP [cytoplasm] + H2O [cytoplasm] + docosanoyl-CoA [cytoplasm] => ADP [cytoplasm] + H+ [cytoplasm] + phosphate [cytoplasm] + docosanoyl-CoA [peroxisome] | several | - | PXA2 [YKL188C] and PXA1 [YPL147W] | 17010456
fatty acyl-CoA transport via ABC system (C24:0) | ATP [cytoplasm] + H2O [cytoplasm] + tetracosanoyl-CoA [cytoplasm] => ADP [cytoplasm] + H+ [cytoplasm] + phosphate [cytoplasm] + tetracosanoyl-CoA [peroxisome] | several | - | PXA2 [YKL188C] and PXA1 [YPL147W] | 17010456
fatty acyl-CoA transport via ABC system (C26:0) | ATP [cytoplasm] + H2O [cytoplasm] + hexacosanoyl-CoA [cytoplasm] => ADP [cytoplasm] + H+ [cytoplasm] + hexacosanoyl-CoA [peroxisome] + phosphate [cytoplasm] | several | - | PXA2 [YKL188C] and PXA1 [YPL147W] | 17010456

Genes: PXA2, PXA1

Subsystem: ABC transporters